irreversible_cochliobolus_maize_leaf_community (niazchebuet/mazie_CH): Reactions with no subsystem (part 80 of 174)
Organism: an organism or community that the file does not name
3767 reactions and 3447 genes.

1616. MR00667[m]
   NADP + 3-Oxo-Petroselinoyl-Acps -> R-3-Hydroxypetroselinoyl-Acps + H+ + NADPH  (mitochondrion)
   Genes: GRMZM2G099696 or GRMZM5G853065 or GRMZM2G099696 or GRMZM2G141256 or GRMZM2G099696 or GRMZM2G043602 or GRMZM2G099696 or GRMZM2G351023 or GRMZM5G853065 or GRMZM2G141256 or GRMZM5G853065 or GRMZM2G043602 or GRMZM5G853065 or GRMZM2G351023 or GRMZM2G141256 or GRMZM2G043602 or GRMZM2G141256 or GRMZM2G351023 or GRMZM2G043602 or GRMZM2G351023

1617. MR00668[m]
   R-3-Hydroxypetroselinoyl-Acps -> Petrosel-2-Enoyl-Acps + H2O  (mitochondrion)

1618. MR00669[m]
   NADPH + Petrosel-2-Enoyl-Acps -> NADP + Petroselinoyl-Acps  (mitochondrion)

1619. MR00666[m]
   Petroselinoyl-Acps + H2O -> (6Z)-Octadecenoic Acid + Acp  (mitochondrion)

1620. MR00678[x]
   Lauroyl-CoA + H2O -> H+ + CoA + Dodecanoate  (compartment x)
   Genes: GRMZM2G093880 or GRMZM2G125175 or GRMZM2G093880 or GRMZM2G433002 or GRMZM2G093880 or GRMZM2G397661 or GRMZM2G093880 or GRMZM2G374779 or GRMZM2G125175 or GRMZM2G433002 or GRMZM2G125175 or GRMZM2G397661 or GRMZM2G125175 or GRMZM2G374779 or GRMZM2G433002 or GRMZM2G397661 or GRMZM2G433002 or GRMZM2G374779 or GRMZM2G397661 or GRMZM2G374779

1621. MR00319[x]
   Dodecanoate + H+ + Oxygen + NADPH -> 12-Hydroxydodecanoic Acid + NADP + H2O  (compartment x)

1622. MR00679[x]
   Decanoyl-CoA + H2O -> H+ + CoA + Decanoic Acid  (compartment x)
   Genes: GRMZM2G093880 or GRMZM2G125175 or GRMZM2G093880 or GRMZM2G433002 or GRMZM2G093880 or GRMZM2G397661 or GRMZM2G093880 or GRMZM2G374779 or GRMZM2G125175 or GRMZM2G433002 or GRMZM2G125175 or GRMZM2G397661 or GRMZM2G125175 or GRMZM2G374779 or GRMZM2G433002 or GRMZM2G397661 or GRMZM2G433002 or GRMZM2G374779 or GRMZM2G397661 or GRMZM2G374779

1623. MR00320[x]
   Ho- + Decanoic Acid + NADP -> 10-Hydroxydecanoate + NADPH  (compartment x)

1624. MR00682[p]
   ATP + CoA + (9Z)-Octadecenoic Acid -> Diphosphate + AMP + C18:1-Fa_CoA  (compartment p)
   Genes: GRMZM2G098596 or GRMZM2G176546 or GRMZM2G098596 or GRMZM2G118286 or GRMZM2G098596 or GRMZM2G101875 or GRMZM2G098596 or GRMZM2G002614 or GRMZM2G098596 or GRMZM2G339336 or GRMZM2G098596 or GRMZM5G840955 or GRMZM2G098596 or GRMZM2G059381 or GRMZM2G098596 or GRMZM2G117064 or GRMZM2G098596 or GRMZM2G104847 or GRMZM2G098596 or GRMZM2G145179 or GRMZM2G098596 or GRMZM2G152127 or GRMZM2G098596 or GRMZM5G861300 or GRMZM2G098596 or GRMZM2G014651 or GRMZM2G098596 or GRMZM2G079236 or GRMZM2G176546 or GRMZM2G118286 or GRMZM2G176546 or GRMZM2G101875 or GRMZM2G176546 or GRMZM2G002614 or GRMZM2G176546 or GRMZM2G339336 or GRMZM2G176546 or GRMZM5G840955 or GRMZM2G176546 or GRMZM2G059381 or GRMZM2G176546 or GRMZM2G117064 or GRMZM2G176546 or GRMZM2G104847 or GRMZM2G176546 or GRMZM2G145179 or GRMZM2G176546 or GRMZM2G152127 or GRMZM2G176546 or GRMZM5G861300 or GRMZM2G176546 or GRMZM2G014651 or GRMZM2G176546 or GRMZM2G079236 or GRMZM2G118286 or GRMZM2G101875 or GRMZM2G118286 or GRMZM2G002614 or GRMZM2G118286 or GRMZM2G339336 or GRMZM2G118286 or GRMZM5G840955 or GRMZM2G118286 or GRMZM2G059381 or GRMZM2G118286 or GRMZM2G117064 or GRMZM2G118286 or GRMZM2G104847 or GRMZM2G118286 or GRMZM2G145179 or GRMZM2G118286 or GRMZM2G152127 or GRMZM2G118286 or GRMZM5G861300 or GRMZM2G118286 or GRMZM2G014651 or GRMZM2G118286 or GRMZM2G079236 or GRMZM2G101875 or GRMZM2G002614 or GRMZM2G101875 or GRMZM2G339336 or GRMZM2G101875 or GRMZM5G840955 or GRMZM2G101875 or GRMZM2G059381 or GRMZM2G101875 or GRMZM2G117064 or GRMZM2G101875 or GRMZM2G104847 or GRMZM2G101875 or GRMZM2G145179 or GRMZM2G101875 or GRMZM2G152127 or GRMZM2G101875 or GRMZM5G861300 or GRMZM2G101875 or GRMZM2G014651 or GRMZM2G101875 or GRMZM2G079236 or GRMZM2G002614 or GRMZM2G339336 or GRMZM2G002614 or GRMZM5G840955 or GRMZM2G002614 or GRMZM2G059381 or GRMZM2G002614 or GRMZM2G117064 or GRMZM2G002614 or GRMZM2G104847 or GRMZM2G002614 or GRMZM2G145179 or GRMZM2G002614 or GRMZM2G152127 or GRMZM2G002614 or GRMZM5G861300 or GRMZM2G002614 or GRMZM2G014651 or GRMZM2G002614 or GRMZM2G079236 or GRMZM2G339336 or GRMZM5G840955 or GRMZM2G339336 or GRMZM2G059381 or GRMZM2G339336 or GRMZM2G117064 or GRMZM2G339336 or GRMZM2G104847 or GRMZM2G339336 or GRMZM2G145179 or GRMZM2G339336 or GRMZM2G152127 or GRMZM2G339336 or GRMZM5G861300 or GRMZM2G339336 or GRMZM2G014651 or GRMZM2G339336 or GRMZM2G079236 or GRMZM5G840955 or GRMZM2G059381 or GRMZM5G840955 or GRMZM2G117064 or GRMZM5G840955 or GRMZM2G104847 or GRMZM5G840955 or GRMZM2G145179 or GRMZM5G840955 or GRMZM2G152127 or GRMZM5G840955 or GRMZM5G861300 or GRMZM5G840955 or GRMZM2G014651 or GRMZM5G840955 or GRMZM2G079236 or GRMZM2G059381 or GRMZM2G117064 or GRMZM2G059381 or GRMZM2G104847 or GRMZM2G059381 or GRMZM2G145179 or GRMZM2G059381 or GRMZM2G152127 or GRMZM2G059381 or GRMZM5G861300 or GRMZM2G059381 or GRMZM2G014651 or GRMZM2G059381 or GRMZM2G079236 or GRMZM2G117064 or GRMZM2G104847 or GRMZM2G117064 or GRMZM2G145179 or GRMZM2G117064 or GRMZM2G152127 or GRMZM2G117064 or GRMZM5G861300 or GRMZM2G117064 or GRMZM2G014651 or GRMZM2G117064 or GRMZM2G079236 or GRMZM2G104847 or GRMZM2G145179 or GRMZM2G104847 or GRMZM2G152127 or GRMZM2G104847 or GRMZM5G861300 or GRMZM2G104847 or GRMZM2G014651 or GRMZM2G104847 or GRMZM2G079236 or GRMZM2G145179 or GRMZM2G152127 or GRMZM2G145179 or GRMZM5G861300 or GRMZM2G145179 or GRMZM2G014651 or GRMZM2G145179 or GRMZM2G079236 or GRMZM2G152127 or GRMZM5G861300 or GRMZM2G152127 or GRMZM2G014651 or GRMZM2G152127 or GRMZM2G079236 or GRMZM5G861300 or GRMZM2G014651 or GRMZM5G861300 or GRMZM2G079236 or GRMZM2G014651 or GRMZM2G079236

1625. MR00698[p]
   Lipids + C18:1-Fa_CoA -> CoA + Oleoyl-Groups  (compartment p)

1626. MR00697[p]
   Oleoyl-Groups + Oxygen + Donor-H2 -> Linoleoyl-Groups + 2 H2O + Acceptor  (compartment p)
   Genes: GRMZM2G169240 or GRMZM2G169261 or GRMZM2G169240 or GRMZM2G174766 or GRMZM2G169240 or GRMZM2G056252 or GRMZM2G169240 or GRMZM2G161792 or GRMZM2G169240 or GRMZM2G064701 or GRMZM2G169240 or GRMZM2G078569 or GRMZM2G169261 or GRMZM2G174766 or GRMZM2G169261 or GRMZM2G056252 or GRMZM2G169261 or GRMZM2G161792 or GRMZM2G169261 or GRMZM2G064701 or GRMZM2G169261 or GRMZM2G078569 or GRMZM2G174766 or GRMZM2G056252 or GRMZM2G174766 or GRMZM2G161792 or GRMZM2G174766 or GRMZM2G064701 or GRMZM2G174766 or GRMZM2G078569 or GRMZM2G056252 or GRMZM2G161792 or GRMZM2G056252 or GRMZM2G064701 or GRMZM2G056252 or GRMZM2G078569 or GRMZM2G161792 or GRMZM2G064701 or GRMZM2G161792 or GRMZM2G078569 or GRMZM2G064701 or GRMZM2G078569

1627. MR00558[p]
   All-Trans-Zeta-Carotene + 2 H2O + Acceptor -> Oxygen + Donor-H2 + All-Trans-Phytofluene  (compartment p)

1628. MR00324[p]
   9,9'-Dicis-Zeta-Carotene + Oxygen + Donor-H2 -> 7,9,9'-Tricis-Neurosporene + 2 H2O + Acceptor  (compartment p)
   Genes: GRMZM2G454952

1629. rxn05959 (R01303[p])
   H2O + Acceptor + 4-Hydroxybenzoate -> 4-Hydroxybenzaldehyde + Oxygen + Donor-H2  (compartment p)
   Genes: GRMZM2G410515

1630. MR00333[p]
   All-Trans-Neurosporene + Oxygen + Donor-H2 -> 7',9'-cis-lycopene + 2 H2O + Acceptor  (compartment p)
   Genes: GRMZM2G454952

1631. rxn06939 (R05583[p])
   2,6-Dihydroxycyclohexane-1-Carboxyl-CoA + Acceptor -> 6-Oxo-2-Hydroxycyclohexane-1-Carboxyl-CoA + Donor-H2  (compartment p)
   Genes: GRMZM2G431708 or GRMZM2G041694

1632. MR00559[p]
   Beta-Carotene + Oxygen + Donor-H2 -> Beta-Cryptoxanthin + H2O + Acceptor  (compartment p)

1633. (rev) (MR00323[p]_REV)
   Acceptor + 9,15,9'-Tricis-Zeta-Carotene + 2 H2O -> Oxygen + Donor-H2 + 15-Cis-Phytoene  (compartment p)

1634. MR00560[p]
   Oxygen + Donor-H2 + Beta-Cryptoxanthin -> Zeaxanthin + H2O + Acceptor  (compartment p)

1635. (rev) (MR00325[p]_REV)
   7,9,7',9'-Tetracis-Lycopene + 2 H2O + Acceptor -> Oxygen + Donor-H2 + 7,9,9'-Tricis-Neurosporene  (compartment p)

1636. MR01076[p]
   Oleoyl-[Acyl-Carrier Protein] + Oxygen + Donor-H2 -> Linolenic Acid + 2 H2O + Acceptor  (compartment p)

1637. (rev) (MR00557[p]_REV)
   All-Trans-Phytofluene + 2 H2O + Acceptor -> Oxygen + Donor-H2 + 15-Cis-Phytoene  (compartment p)

1638. MR01078[p]
   Oxygen + Donor-H2 + Linolenic Acid -> Alpha Linoleic-Acp + 2 H2O + Acceptor  (compartment p)

1639. (rev) (MR00676[p]_REV)
   C18:2-Fa_CoA + 2 H2O + Acceptor -> C18:1-Fa_CoA + Oxygen + Donor-H2  (compartment p)
   Genes: GRMZM2G169240 or GRMZM2G169261 or GRMZM2G169240 or GRMZM2G174766 or GRMZM2G169240 or GRMZM2G056252 or GRMZM2G169240 or GRMZM2G161792 or GRMZM2G169240 or GRMZM2G064701 or GRMZM2G169240 or GRMZM2G078569 or GRMZM2G169261 or GRMZM2G174766 or GRMZM2G169261 or GRMZM2G056252 or GRMZM2G169261 or GRMZM2G161792 or GRMZM2G169261 or GRMZM2G064701 or GRMZM2G169261 or GRMZM2G078569 or GRMZM2G174766 or GRMZM2G056252 or GRMZM2G174766 or GRMZM2G161792 or GRMZM2G174766 or GRMZM2G064701 or GRMZM2G174766 or GRMZM2G078569 or GRMZM2G056252 or GRMZM2G161792 or GRMZM2G056252 or GRMZM2G064701 or GRMZM2G056252 or GRMZM2G078569 or GRMZM2G161792 or GRMZM2G064701 or GRMZM2G161792 or GRMZM2G078569 or GRMZM2G064701 or GRMZM2G078569

1640. 6-hydroxynicotinate,hydrogen-donor oxygen oxidoreductase (3-hydroxylating, decarboxylating) (R00047[p])
   6-Hydroxynicotinate + Oxygen + Donor-H2 -> 2,5-Dihydroxypyridine + H2O + CO2 + Acceptor  (compartment p)
   Genes: GRMZM2G410515

1641. NADH acceptor oxidoreductase (fwd) (R00281[p]_FWD)
   H+ + NADH + Acceptor -> NAD + Donor-H2  (compartment p)
   Genes: (GRMZM2G051613 and GRMZM2G006085 and GRMZM2G008464 and GRMZM2G097040 and GRMZM2G145854 and GRMZM2G014382 and GRMZM2G115621 and GRMZM2G396397) or GRMZM2G018941 or GRMZM2G030510 or GRMZM2G126038 or GRMZM2G041028 or GRMZM2G080044 or GRMZM2G172997 or GRMZM2G322328 or GRMZM2G145972 or GRMZM2G040209 or GRMZM2G059556 or GRMZM2G143651 or (GRMZM2G110277 and ndhF and ndhF and nad4L and nad9 and nad7 and nad3 and GRMZM5G889138 and GRMZM2G475482 and GRMZM2G137312) or nad4 or GRMZM5G887911 or nad6 or GRMZM2G442129 or GRMZM2G324083 or GRMZM2G112956

1642. Heme, hydrogen-donor oxygen oxidoreductase (alpha-methylene-oxydizing, hydroxylating) (R00311[p])
   3 Oxygen + 3 Donor-H2 + Heme -> Biliverdin + 3 H2O + 3 Acceptor + Carbon-Monoxide + Fe+2  (compartment p)
   Genes: GRMZM2G101004 or GRMZM2G157936 or GRMZM2G101004 or GRMZM2G043277 or GRMZM2G157936 or GRMZM2G043277

1643. (R)-2-hydroxy-acid acceptor 2-oxidoreductase (fwd) (R00297[p]_FWD)
   (R)-Lactate + Acceptor -> Pyruvate + Donor-H2  (compartment p)
   Genes: GRMZM2G032348

1644. MR00216[p]
   Lipoamide + Pyruvate + H+ -> CO2 + S-Acetyldihydrolipoamide  (compartment p)
   Genes: GRMZM2G027627 or GRMZM2G128121 or GRMZM2G027627 or GRMZM2G147834 or GRMZM2G027627 or GRMZM2G140150 or GRMZM2G027627 or GRMZM2G088565 or GRMZM2G027627 or GRMZM2G033894 or GRMZM2G027627 or GRMZM2G097226 or GRMZM2G027627 or GRMZM2G361693 or GRMZM2G027627 or pdh2 or GRMZM2G027627 or GRMZM2G127546 or GRMZM2G128121 or GRMZM2G147834 or GRMZM2G128121 or GRMZM2G140150 or GRMZM2G128121 or GRMZM2G088565 or GRMZM2G128121 or GRMZM2G033894 or GRMZM2G128121 or GRMZM2G097226 or GRMZM2G128121 or GRMZM2G361693 or GRMZM2G128121 or pdh2 or GRMZM2G128121 or GRMZM2G127546 or GRMZM2G147834 or GRMZM2G140150 or GRMZM2G147834 or GRMZM2G088565 or GRMZM2G147834 or GRMZM2G033894 or GRMZM2G147834 or GRMZM2G097226 or GRMZM2G147834 or GRMZM2G361693 or GRMZM2G147834 or pdh2 or GRMZM2G147834 or GRMZM2G127546 or GRMZM2G140150 or GRMZM2G088565 or GRMZM2G140150 or GRMZM2G033894 or GRMZM2G140150 or GRMZM2G097226 or GRMZM2G140150 or GRMZM2G361693 or GRMZM2G140150 or pdh2 or GRMZM2G140150 or GRMZM2G127546 or GRMZM2G088565 or GRMZM2G033894 or GRMZM2G088565 or GRMZM2G097226 or GRMZM2G088565 or GRMZM2G361693 or GRMZM2G088565 or pdh2 or GRMZM2G088565 or GRMZM2G127546 or GRMZM2G033894 or GRMZM2G097226 or GRMZM2G033894 or GRMZM2G361693 or GRMZM2G033894 or pdh2 or GRMZM2G033894 or GRMZM2G127546 or GRMZM2G097226 or GRMZM2G361693 or GRMZM2G097226 or pdh2 or GRMZM2G097226 or GRMZM2G127546 or GRMZM2G361693 or pdh2 or GRMZM2G361693 or GRMZM2G127546 or pdh2 or GRMZM2G127546

1645. MR00137[p]
   S-Acetyldihydrolipoamide + CoA -> Dihydrolipoamide + Acetyl-CoA  (compartment p)
   Genes: GRMZM2G036534 or GRMZM2G121200 or GRMZM2G036534 or GRMZM2G015132 or GRMZM2G036534 or GRMZM2G117786 or GRMZM2G036534 or GRMZM2G161969 or GRMZM2G036534 or GRMZM2G165176 or GRMZM2G036534 or GRMZM2G058702 or GRMZM2G036534 or GRMZM2G082664 or GRMZM2G121200 or GRMZM2G015132 or GRMZM2G121200 or GRMZM2G117786 or GRMZM2G121200 or GRMZM2G161969 or GRMZM2G121200 or GRMZM2G165176 or GRMZM2G121200 or GRMZM2G058702 or GRMZM2G121200 or GRMZM2G082664 or GRMZM2G015132 or GRMZM2G117786 or GRMZM2G015132 or GRMZM2G161969 or GRMZM2G015132 or GRMZM2G165176 or GRMZM2G015132 or GRMZM2G058702 or GRMZM2G015132 or GRMZM2G082664 or GRMZM2G117786 or GRMZM2G161969 or GRMZM2G117786 or GRMZM2G165176 or GRMZM2G117786 or GRMZM2G058702 or GRMZM2G117786 or GRMZM2G082664 or GRMZM2G161969 or GRMZM2G165176 or GRMZM2G161969 or GRMZM2G058702 or GRMZM2G161969 or GRMZM2G082664 or GRMZM2G165176 or GRMZM2G058702 or GRMZM2G165176 or GRMZM2G082664 or GRMZM2G058702 or GRMZM2G082664

1646. MR00234[p]
   NADPH + Malonyl-[Acyl-Carrier Protein] + Acetyl-CoA + NADH -> NADP + Acyl-[Acyl-Carrier Protein] + Acp + CO2 + NAD  (compartment p)

1647. MR00235[p]
   Acyl-[Acyl-Carrier Protein] -> Acp + Fatty Acid  (compartment p)
   Genes: GRMZM2G464176 or GRMZM5G829544 or GRMZM2G464176 or GRMZM2G406603 or GRMZM2G464176 or GRMZM2G143955 or GRMZM2G464176 or GRMZM2G007489 or GRMZM2G464176 or GRMZM2G079308 or GRMZM2G464176 or GRMZM2G497438 or GRMZM2G464176 or GRMZM2G102878 or GRMZM2G464176 or GRMZM2G140298 or GRMZM5G829544 or GRMZM2G406603 or GRMZM5G829544 or GRMZM2G143955 or GRMZM5G829544 or GRMZM2G007489 or GRMZM5G829544 or GRMZM2G079308 or GRMZM5G829544 or GRMZM2G497438 or GRMZM5G829544 or GRMZM2G102878 or GRMZM5G829544 or GRMZM2G140298 or GRMZM2G406603 or GRMZM2G143955 or GRMZM2G406603 or GRMZM2G007489 or GRMZM2G406603 or GRMZM2G079308 or GRMZM2G406603 or GRMZM2G497438 or GRMZM2G406603 or GRMZM2G102878 or GRMZM2G406603 or GRMZM2G140298 or GRMZM2G143955 or GRMZM2G007489 or GRMZM2G143955 or GRMZM2G079308 or GRMZM2G143955 or GRMZM2G497438 or GRMZM2G143955 or GRMZM2G102878 or GRMZM2G143955 or GRMZM2G140298 or GRMZM2G007489 or GRMZM2G079308 or GRMZM2G007489 or GRMZM2G497438 or GRMZM2G007489 or GRMZM2G102878 or GRMZM2G007489 or GRMZM2G140298 or GRMZM2G079308 or GRMZM2G497438 or GRMZM2G079308 or GRMZM2G102878 or GRMZM2G079308 or GRMZM2G140298 or GRMZM2G497438 or GRMZM2G102878 or GRMZM2G497438 or GRMZM2G140298 or GRMZM2G102878 or GRMZM2G140298

1648. MR00554[p]
   ATP + Fatty Acid + CoA -> Diphosphate + AMP + Fatty-Acyl-CoA  (compartment p)
   Genes: GRMZM2G460078 or GRMZM2G098596 or GRMZM2G460078 or GRMZM2G176546 or GRMZM2G460078 or GRMZM2G118286 or GRMZM2G460078 or GRMZM2G101875 or GRMZM2G460078 or GRMZM2G002614 or GRMZM2G460078 or GRMZM2G339336 or GRMZM2G460078 or GRMZM5G840955 or GRMZM2G460078 or GRMZM2G059381 or GRMZM2G460078 or GRMZM2G117064 or GRMZM2G460078 or GRMZM2G104847 or GRMZM2G460078 or GRMZM2G145179 or GRMZM2G460078 or GRMZM2G152127 or GRMZM2G460078 or GRMZM5G861300 or GRMZM2G460078 or GRMZM2G014651 or GRMZM2G460078 or GRMZM2G079236 or GRMZM2G098596 or GRMZM2G176546 or GRMZM2G098596 or GRMZM2G118286 or GRMZM2G098596 or GRMZM2G101875 or GRMZM2G098596 or GRMZM2G002614 or GRMZM2G098596 or GRMZM2G339336 or GRMZM2G098596 or GRMZM5G840955 or GRMZM2G098596 or GRMZM2G059381 or GRMZM2G098596 or GRMZM2G117064 or GRMZM2G098596 or GRMZM2G104847 or GRMZM2G098596 or GRMZM2G145179 or GRMZM2G098596 or GRMZM2G152127 or GRMZM2G098596 or GRMZM5G861300 or GRMZM2G098596 or GRMZM2G014651 or GRMZM2G098596 or GRMZM2G079236 or GRMZM2G176546 or GRMZM2G118286 or GRMZM2G176546 or GRMZM2G101875 or GRMZM2G176546 or GRMZM2G002614 or GRMZM2G176546 or GRMZM2G339336 or GRMZM2G176546 or GRMZM5G840955 or GRMZM2G176546 or GRMZM2G059381 or GRMZM2G176546 or GRMZM2G117064 or GRMZM2G176546 or GRMZM2G104847 or GRMZM2G176546 or GRMZM2G145179 or GRMZM2G176546 or GRMZM2G152127 or GRMZM2G176546 or GRMZM5G861300 or GRMZM2G176546 or GRMZM2G014651 or GRMZM2G176546 or GRMZM2G079236 or GRMZM2G118286 or GRMZM2G101875 or GRMZM2G118286 or GRMZM2G002614 or GRMZM2G118286 or GRMZM2G339336 or GRMZM2G118286 or GRMZM5G840955 or GRMZM2G118286 or GRMZM2G059381 or GRMZM2G118286 or GRMZM2G117064 or GRMZM2G118286 or GRMZM2G104847 or GRMZM2G118286 or GRMZM2G145179 or GRMZM2G118286 or GRMZM2G152127 or GRMZM2G118286 or GRMZM5G861300 or GRMZM2G118286 or GRMZM2G014651 or GRMZM2G118286 or GRMZM2G079236 or GRMZM2G101875 or GRMZM2G002614 or GRMZM2G101875 or GRMZM2G339336 or GRMZM2G101875 or GRMZM5G840955 or GRMZM2G101875 or GRMZM2G059381 or GRMZM2G101875 or GRMZM2G117064 or GRMZM2G101875 or GRMZM2G104847 or GRMZM2G101875 or GRMZM2G145179 or GRMZM2G101875 or GRMZM2G152127 or GRMZM2G101875 or GRMZM5G861300 or GRMZM2G101875 or GRMZM2G014651 or GRMZM2G101875 or GRMZM2G079236 or GRMZM2G002614 or GRMZM2G339336 or GRMZM2G002614 or GRMZM5G840955 or GRMZM2G002614 or GRMZM2G059381 or GRMZM2G002614 or GRMZM2G117064 or GRMZM2G002614 or GRMZM2G104847 or GRMZM2G002614 or GRMZM2G145179 or GRMZM2G002614 or GRMZM2G152127 or GRMZM2G002614 or GRMZM5G861300 or GRMZM2G002614 or GRMZM2G014651 or GRMZM2G002614 or GRMZM2G079236 or GRMZM2G339336 or GRMZM5G840955 or GRMZM2G339336 or GRMZM2G059381 or GRMZM2G339336 or GRMZM2G117064 or GRMZM2G339336 or GRMZM2G104847 or GRMZM2G339336 or GRMZM2G145179 or GRMZM2G339336 or GRMZM2G152127 or GRMZM2G339336 or GRMZM5G861300 or GRMZM2G339336 or GRMZM2G014651 or GRMZM2G339336 or GRMZM2G079236 or GRMZM5G840955 or GRMZM2G059381 or GRMZM5G840955 or GRMZM2G117064 or GRMZM5G840955 or GRMZM2G104847 or GRMZM5G840955 or GRMZM2G145179 or GRMZM5G840955 or GRMZM2G152127 or GRMZM5G840955 or GRMZM5G861300 or GRMZM5G840955 or GRMZM2G014651 or GRMZM5G840955 or GRMZM2G079236 or GRMZM2G059381 or GRMZM2G117064 or GRMZM2G059381 or GRMZM2G104847 or GRMZM2G059381 or GRMZM2G145179 or GRMZM2G059381 or GRMZM2G152127 or GRMZM2G059381 or GRMZM5G861300 or GRMZM2G059381 or GRMZM2G014651 or GRMZM2G059381 or GRMZM2G079236 or GRMZM2G117064 or GRMZM2G104847 or GRMZM2G117064 or GRMZM2G145179 or GRMZM2G117064 or GRMZM2G152127 or GRMZM2G117064 or GRMZM5G861300 or GRMZM2G117064 or GRMZM2G014651 or GRMZM2G117064 or GRMZM2G079236 or GRMZM2G104847 or GRMZM2G145179 or GRMZM2G104847 or GRMZM2G152127 or GRMZM2G104847 or GRMZM5G861300 or GRMZM2G104847 or GRMZM2G014651 or GRMZM2G104847 or GRMZM2G079236 or GRMZM2G145179 or GRMZM2G152127 or GRMZM2G145179 or GRMZM5G861300 or GRMZM2G145179 or GRMZM2G014651 or GRMZM2G145179 or GRMZM2G079236 or GRMZM2G152127 or GRMZM5G861300 or GRMZM2G152127 or GRMZM2G014651 or GRMZM2G152127 or GRMZM2G079236 or GRMZM5G861300 or GRMZM2G014651 or GRMZM5G861300 or GRMZM2G079236 or GRMZM2G014651 or GRMZM2G079236

1649. MR00393[p]
   Glycerol-3P + Fatty-Acyl-CoA -> 1-Acyl-Sn-Glycerol 3-Phosphate + CoA  (compartment p)
   Genes: GRMZM2G075295 or GRMZM2G166176 or GRMZM2G075295 or GRMZM2G177150 or GRMZM2G075295 or GRMZM2G059637 or GRMZM2G075295 or GRMZM2G159890 or GRMZM2G075295 or GRMZM2G020320 or GRMZM2G075295 or umc2266 or GRMZM2G075295 or GRMZM2G065203 or GRMZM2G166176 or GRMZM2G177150 or GRMZM2G166176 or GRMZM2G059637 or GRMZM2G166176 or GRMZM2G159890 or GRMZM2G166176 or GRMZM2G020320 or GRMZM2G166176 or umc2266 or GRMZM2G166176 or GRMZM2G065203 or GRMZM2G177150 or GRMZM2G059637 or GRMZM2G177150 or GRMZM2G159890 or GRMZM2G177150 or GRMZM2G020320 or GRMZM2G177150 or umc2266 or GRMZM2G177150 or GRMZM2G065203 or GRMZM2G059637 or GRMZM2G159890 or GRMZM2G059637 or GRMZM2G020320 or GRMZM2G059637 or umc2266 or GRMZM2G059637 or GRMZM2G065203 or GRMZM2G159890 or GRMZM2G020320 or GRMZM2G159890 or umc2266 or GRMZM2G159890 or GRMZM2G065203 or GRMZM2G020320 or umc2266 or GRMZM2G020320 or GRMZM2G065203 or umc2266 or GRMZM2G065203

1650. (rev) (MR00674[p]_REV)
   Orthophosphate + 1-Acyl-Sn-Glycerol 3-Phosphate -> Acyl Phosphate + Glycerol-3P  (compartment p)

1651. sn-glycerol 3-phosphate ubiquinone oxidoreductase (R08657[p])
   Ubiquinone + Glycerol-3P -> Ubiquinol + Dihydroxy-Acetone-Phosphate  (compartment p)
   Genes: acs7 or GRMZM2G012966 or acs7 or GRMZM2G135029 or GRMZM2G012966 or GRMZM2G135029

1652. (fwd) (MR00674[p]_FWD)
   Acyl Phosphate + Glycerol-3P -> Orthophosphate + 1-Acyl-Sn-Glycerol 3-Phosphate  (compartment p)

1653. Acyl phosphate phosphohydrolase (fwd) (R00539[p]_FWD)
   H2O + Acyl Phosphate -> Orthophosphate + Carboxylate  (compartment p)
   Genes: GRMZM2G361699 or GRMZM2G361625

1654. aldehyde NADP+ oxidoreductase (R00634[p])
   H+ + NADPH + Carboxylate -> Aldehyde + H2O + NADP  (compartment p)
   Genes: GRMZM2G118800

1655. Acyl phosphate phosphohydrolase (rev) (R00539[p]_REV)
   Orthophosphate + Carboxylate -> H2O + Acyl Phosphate  (compartment p)
   Genes: GRMZM2G361699 or GRMZM2G361625

1656. Phosphatidylcholine 2-acylhydrolase (rev) (R01313[p]_REV)
   1-Acyl-Sn-Glycero-3-Phosphocholine + Carboxylate -> H2O + Phosphatidylcholine  (compartment p)
   Genes: GRMZM2G137174 or GRMZM2G068789 or GRMZM2G090230 or GRMZM2G583062 or GRMZM2G438301 or GRMZM2G061790 or mir2 or GRMZM5G806182 or GRMZM2G340065 or GRMZM2G020953 or GRMZM2G129291 or GRMZM2G163533 or GRMZM2G410978 or GRMZM5G826801 or GRMZM2G049609 or GRMZM2G048470 or GRMZM2G045294 or GRMZM2G033820 or GRMZM2G355572 or GRMZM2G360021 or GRMZM2G037015 or GRMZM2G496110 or GRMZM2G010435 or GRMZM2G062544 or GRMZM2G177755 or GRMZM2G105362 or GRMZM2G396674 or GRMZM2G072578 or GRMZM2G368610 or GRMZM2G029756 or AC233916.1_FGP002 or GRMZM5G812425 or AC234154.1_FGP008 or GRMZM2G451672 or GRMZM2G023335 or GRMZM2G359904 or GRMZM2G097704 or GRMZM2G117627 or GRMZM2G174860 or GRMZM2G318860 or GRMZM5G832114 or GRMZM2G353444 or GRMZM2G406951 or GRMZM2G007157 or GRMZM2G426556 or GRMZM2G058149

1657. Phosphatidylcholine 2-acylhydrolase (fwd) (R01313[p]_FWD)
   H2O + Phosphatidylcholine -> 1-Acyl-Sn-Glycero-3-Phosphocholine + Carboxylate  (compartment p)
   Genes: GRMZM2G137174 or GRMZM2G068789 or GRMZM2G090230 or GRMZM2G583062 or GRMZM2G438301 or GRMZM2G061790 or mir2 or GRMZM5G806182 or GRMZM2G340065 or GRMZM2G020953 or GRMZM2G129291 or GRMZM2G163533 or GRMZM2G410978 or GRMZM5G826801 or GRMZM2G049609 or GRMZM2G048470 or GRMZM2G045294 or GRMZM2G033820 or GRMZM2G355572 or GRMZM2G360021 or GRMZM2G037015 or GRMZM2G496110 or GRMZM2G010435 or GRMZM2G062544 or GRMZM2G177755 or GRMZM2G105362 or GRMZM2G396674 or GRMZM2G072578 or GRMZM2G368610 or GRMZM2G029756 or AC233916.1_FGP002 or GRMZM5G812425 or AC234154.1_FGP008 or GRMZM2G451672 or GRMZM2G023335 or GRMZM2G359904 or GRMZM2G097704 or GRMZM2G117627 or GRMZM2G174860 or GRMZM2G318860 or GRMZM5G832114 or GRMZM2G353444 or GRMZM2G406951 or GRMZM2G007157 or GRMZM2G426556 or GRMZM2G058149

1658. (fwd) (MR00107[p]_FWD)
   Fatty Acid + Acp + ATP -> Diphosphate + AMP + Acyl-[Acyl-Carrier Protein]  (compartment p)
   Genes: GRMZM2G460078 or GRMZM2G016774

1659. (fwd) (MR00008[p]_FWD)
   NADP + Acyl-[Acyl-Carrier Protein] -> H+ + NADPH + Trans-D2-Enoyl-Acp  (compartment p)
   Genes: GRMZM2G079256 or GRMZM2G070422 or GRMZM2G079256 or GRMZM2G125052 or GRMZM2G070422 or GRMZM2G125052

1660. MR00145[p]
   NADH + H+ + Trans-D2-Enoyl-Acp -> NAD + Saturated-Fatty-Acyl-Acps  (compartment p)
   Genes: GRMZM2G079256 or GRMZM2G070422 or GRMZM2G079256 or GRMZM2G125052 or GRMZM2G070422 or GRMZM2G125052

1661. MR00146[p]
   NADPH + Trans-D2-Enoyl-Acp -> NADP + Saturated-Fatty-Acyl-Acps  (compartment p)
   Genes: GRMZM2G079256 or GRMZM2G070422 or GRMZM2G079256 or GRMZM2G125052 or GRMZM2G070422 or GRMZM2G125052

1662. (rev) (MR00008[p]_REV)
   H+ + NADPH + Trans-D2-Enoyl-Acp -> NADP + Acyl-[Acyl-Carrier Protein]  (compartment p)
   Genes: GRMZM2G079256 or GRMZM2G070422 or GRMZM2G079256 or GRMZM2G125052 or GRMZM2G070422 or GRMZM2G125052